Phosphonate and phosphinate metabolism - Methylobacterium sp. DM1
KEGG pathway metd00440
Organism: Methylobacterium sp. DM1 (Prokaryotes > Bacteria > Alphaproteobacteria > Methylobacterium)
Derived from the reference map by orthology, which does not show that the pathway is active here.
Only part of this genome's gene assignments is listed here.
Class: Metabolism > Metabolism of other amino acids

Natural products containing carbon-phosphorous bonds, so-called C-P compounds, are derivatives of phosphonate and phosphinate with substitution of alkyl group for hydrogen of phosphorus-hydrogen bonds. C-P compounds have been found in many organisms, but only protists and bacteria, mostly Actinobacteria, have biosynthetic capacity. A common reaction in the biosynthetic pathway is C-P bond forming reaction from phosphoenolpyruvate (PEP) to phosphonopyruvate (PnPy) catalyzed by PEP phosphomutase. 2-Aminoethylphosphonate (AEP) is the most abundant C-P compound in the natural world. AEP derivatives include phosphonoprotein, phosphonoglycan, and phosphonolipid. Other known C-P compounds are bioactive substances used in medicine (antibiotics) and agriculture (herbicide) such as fosfomycin, FR-33289, rhizocticin, and bialaphos.

Reactions
* alpha-D-Ribose 1,2-cyclic phosphate 5-phosphate => D-Ribose 1,5-bisphosphate. alpha-D-Ribose 1,2-cyclic phosphate 5-phosphate + H2O <=> D-Ribose 1,5-bisphosphate (R10205, EC 3.1.4.55). Catalysed by phosphoribosyl 1,2-cyclic phosphate phosphodiesterase: C0214_22955.
